Galactose metabolism in Streptococcus mutans NMT4863
Subsystem of AGORA2 Streptococcus mutans NMT4863, a genome-scale metabolic model of Streptococcus mutans NMT4863, version 2.01. It holds 10 reactions and 11 genes.

- H2O + Lactose 6-phosphate <-> 6-Phospho-D-galactose + D-glucose in the cytosol. 6-phospho-beta-galactosidase (EC 3.2.1.85), no gene assigned.
- H2O + Lactose 6-phosphate <-> 6-Phospho-D-galactose + beta D-glucose in the cytosol. 6-phospho-beta-galactosidase (EC 3.2.1.85), encoded by WP_002263058.1 or SMU57_RS08125.
- 6-Phospho-D-galactose <-> D-Tagatose 6-phosphate in the cytosol. galactose-6-phosphate isomerase (EC 5.3.1.26), encoded by SMU57_RS08170 or SMU57_RS08165.
- 2-Dehydro-3-deoxy-D-galactonate 6-phosphate <-> Glyceraldehyde 3-phosphate + Pyruvate in the cytosol. 2-dehydro-3-deoxy-6-phosphogalactonate aldolase (EC 4.1.2.21), encoded by folB or SMU57_RS05840.
- D-Tagatose 1,6-biphosphate <-> Dihydroxyacetone phosphate + Glyceraldehyde 3-phosphate in the cytosol. Tagatose-bisphosphate aldolase (EC 4.1.2.40), encoded by SMU57_RS08155.
- ATP + D-Galactose -> ADP + D-galactopyranose 1-phosphate + H+ in the cytosol. Galactokinase (EC 2.7.1.6), no gene assigned.
- D-galactopyranose 1-phosphate + UDPglucose <-> D-Glucose 1-phosphate + UDP-D-galactose(2-) in the cytosol. UDPglucose-Hexose-1-Phosphate Uridylyltransferase (EC 2.7.7.12), no gene assigned.
- D-Glucose 1-phosphate + H+ + UTP <-> Diphosphate + UDPglucose in the cytosol. UTP-Glucose-1-Phosphate Uridylyltransferase (EC 2.7.7.9), encoded by galU or SMU57_RS02675.
- UDPglucose <-> UDP-D-galactose(2-) in the cytosol. UDPglucose 4-Epimerase (EC 5.1.3.2), encoded by SMU57_RS06285.
- 1,4-Lactone + H2O <-> 4-Hydroxyacid + H+ in the cytosol. 1,4-Lactone hydroxyacylhydrolase, encoded by WP_002271739.1.

Genes: WP_002263058.1, SMU57_RS08125, folB, SMU57_RS05840, SMU57_RS08170, SMU57_RS08165, galU, SMU57_RS02675, WP_002271739.1, SMU57_RS08155, SMU57_RS06285